# Cardiolipin Biosynthesis CL(20:5(5Z,8Z,11Z,14Z,17Z)/14:0/14:0/18:0) (SMP0672682)

Organism: Rattus norvegicus
Category: Metabolite Pathway / Metabolic
Propagated by homology from SMP0229358

## Summary
Cardiolipin (CL) is an important component of the inner mitochondrial membrane where it constitutes about 20% of the total lipid composition. It is essential for the optimal function of numerous enzymes that are involved in mitochondrial energy metabolism (Wikipedia). Cardiolipin biosynthesis occurs mainly in the mitochondria, but there also exists an alternative synthesis route for CDP-diacylglycerol that takes place in the endoplasmic reticulum. This second route may supplement this pathway. All membrane-localized enzymes are coloured dark green in the image. First, dihydroxyacetone phosphate (or glycerone phosphate) from glycolysis is used by the cytosolic enzyme glycerol-3-phosphate dehydrogenase [NAD(+)] to synthesize sn-glycerol 3-phosphate. Second, the mitochondrial outer membrane enzyme glycerol-3-phosphate acyltransferase esterifies an acyl-group to the sn-1 position of sn-glycerol 3-phosphate to form 1-acyl-sn-glycerol 3-phosphate (lysophosphatidic acid or LPA). Third, the enzyme 1-acyl-sn-glycerol-3-phosphate acyltransferase converts LPA into phosphatidic acid (PA or 1,2-diacyl-sn-glycerol 3-phosphate) by esterifying an acyl-group to the sn-2 position of the glycerol backbone. PA is then transferred to the inner mitochondrial membrane to continue cardiolipin synthesis. Fourth, magnesium-dependent phosphatidate cytidylyltransferase catalyzes the conversion of PA into CDP-diacylglycerol. Fifth, CDP-diacylglycerol--glycerol-3-phosphate 3-phosphatidyltransferase synthesizes phosphatidylglycerophosphate (PGP). Sixth, phosphatidylglycerophosphatase and protein-tyrosine phosphatase dephosphorylates PGP to form phosphatidylglycerol (PG). Last, cardiolipin synthase catalyzes the synthesis of cardiolipin by transferring a phosphatidyl group from a second CDP-diacylglycerol to PG. It requires a divalent metal cation cofactor.

## References
PMID 15057822, PMID 22673903, PMID 15489334, PMID 15632090